One subsystem of SRR9205876.asm1 (Gibbons-Lab/2021_microbiome_course_data), a genome-scale metabolic model of an organism or community that the file does not name: 5 reactions and 2 genes.
The model file names no subsystems; reactions are grouped by the subsystem or pathway that their identifiers have in BiGG, VMH, KEGG or MetaCyc, so a group may be only a fragment of its pathway.

- DAMP + DATP <-> 2 DADP in the cytosol. Adenylate kinase (d form), encoded by k141_47_351.
- H2O + 3'-Phosphoadenylyl sulfate -> Adenosine 5'-phosphosulfate + Phosphate in the cytosol. 3'-Phospho-5'-adenylyl sulfate 3'-phosphohydrolase (EC 3.1.3.7), encoded by k141_18_34.
- CMP + CTP <-> 2 CDP in the cytosol. Adenylate kinase, encoded by k141_47_351.
- CTP + DCMP <-> CDP + DCDP in the cytosol. Adenylate kinase, encoded by k141_47_351.
- ATP + H+ + Sulfate -> Adenosine 5'-phosphosulfate + Diphosphate in the cytosol. Sulfate adenylyltransferase (EC 2.7.7.4), no gene assigned.

Genes: k141_47_351, k141_18_34

Subsystem: Nucleotides